One subsystem of 1114_or_mb1_mdr_rdr_dp_mb2_lib_bz_fix (JorgeAEP/JorgeEspejel_MasterThesis), a genome-scale metabolic model of an organism or community that the file does not name: 81 reactions.
The model file names no subsystems; reactions are grouped by the subsystem or pathway that their identifiers have in BiGG, VMH, KEGG or MetaCyc, so a group may be only a fragment of its pathway.

1. Dihydroxyphenylacetaldehyde transport via diffusion (extracellular to periplasm)
   3,4-Dihydroxyphenylacetaldehyde [extracellular space] ⇌ 3,4-Dihydroxyphenylacetaldehyde [periplasm]
   MetaNetX MNXR94848

2. LalaDgluMdapDala (pentapeptide) transport via diffusion (extracellular to periplasm)
   L-alanine-D-glutamate-meso-2,6-diaminoheptanedioate-D-alanine [extracellular space] ⇌ L-alanine-D-glutamate-meso-2,6-diaminoheptanedioate-D-alanine [periplasm]
   MetaNetX MNXR95051

3. N-Acetyl-D-glucosamine transport via diffusion (extracellular to periplasm)
   N-Acetyl-D-glucosamine [extracellular space] ⇌ N-Acetyl-D-glucosamine [periplasm]
   MetaNetX MNXR95252

4. Agmatine transport via diffusion (extracellular to periplasm)
   Agmatine [extracellular space] ⇌ Agmatine [periplasm]
   MetaNetX MNXR95556

5. L-alanine transport via diffusion (extracellular to periplasm)
   L-Alanine [extracellular space] ⇌ L-Alanine [periplasm]
   MetaNetX MNXR95706

6. AMP transport via diffusion (extracellular to periplasm)
   AMP [extracellular space] ⇌ AMP [periplasm]
   MetaNetX MNXR95830

7. GlcNAc-anhMurNAc transport via diffusion (extracellular to periplasm)
   N-Acetyl-D-glucosamine(anhydrous)N-Acetylmuramic acid [extracellular space] ⇌ N-Acetyl-D-glucosamine(anhydrous)N-Acetylmuramic acid [periplasm]
   MetaNetX MNXR95839

8. Butanesulfonate transport via diffusion (extracellular to periplasm)
   Butanesulfonate [extracellular space] ⇌ Butanesulfonate [periplasm]
   MetaNetX MNXR96351

9. Cadmium (Cd+2) transport via diffusion (extracellular to periplasm)
   Cadmium [extracellular space] ⇌ Cadmium [periplasm]
   Rhea 28707, 28708; MetaNetX MNXR96499

10. L-Cysteinylglycine transport via diffusion (extracellular to periplasm)
   Cys Gly [extracellular space] ⇌ Cys Gly [periplasm]
   MetaNetX MNXR96658

11. Cellobiose transport transport via diffusion extracellular to periplasm
   Cellobiose [extracellular space] ⇌ Cellobiose [periplasm]
   MetaNetX MNXR96760

12. CMP transport via diffusion (extracellular to periplasm)
   CMP [extracellular space] ⇌ CMP [periplasm]
   MetaNetX MNXR96806

13. CO2 transport via diffusion (extracellular to periplasm)
   CO2 [extracellular space] ⇌ CO2 [periplasm]
   Genes: none (spontaneous)
   MetaNetX MNXR96810

14. Copper (Cu+1) transport via diffusion (extracellular to periplasm)
   Cu+ [extracellular space] ⇌ Cu+ [periplasm]
   MetaNetX MNXR96954

15. Cyanide transport via diffusion (extracellular to periplasm)
   Hydrogen cyanide [extracellular space] ⇌ Hydrogen cyanide [periplasm]
   MetaNetX MNXR96957

16. D-Alanine transport via diffusion (extracellular to periplasm)
   D-Alanine [extracellular space] ⇌ D-Alanine [periplasm]
   MetaNetX MNXR95702

17. DAMP transport via diffusion (extracellular to periplasm)
   DAMP [extracellular space] ⇌ DAMP [periplasm]
   MetaNetX MNXR97136

18. D-arabinose transport via diffusion (extracellular to periplasm)
   D Arabinose [extracellular space] ⇌ D Arabinose [periplasm]
   MetaNetX MNXR95912

19. Decanoate transport via diffusion (extracellular to periplasm)
   Decanoate (n-C10:0) [extracellular space] ⇌ Decanoate (n-C10:0) [periplasm]
   MetaNetX MNXR97181

20. DCMP transport via diffusion (extracellular to periplasm)
   DCMP [extracellular space] ⇌ DCMP [periplasm]
   MetaNetX MNXR97186

21. DGMP transport via diffusion (extracellular to periplasm)
   DGMP [extracellular space] ⇌ DGMP [periplasm]
   MetaNetX MNXR97322

22. Deoxyguanosine transport via diffusion (extracellular to periplasm)
   Deoxyguanosine [extracellular space] ⇌ Deoxyguanosine [periplasm]
   MetaNetX MNXR97324

23. DIMP transport via diffusion (extracellular to periplasm)
   DIMP C10H12N4O7P [extracellular space] ⇌ DIMP C10H12N4O7P [periplasm]
   MetaNetX MNXR97463

24. Deoxyinosine transport via diffusion (extracellular to periplasm)
   Deoxyinosine [extracellular space] ⇌ Deoxyinosine [periplasm]
   MetaNetX MNXR97466

25. Dopamine transport via diffusion (extracellular to periplasm)
   Dopamine [extracellular space] ⇌ Dopamine [periplasm]
   MetaNetX MNXR97758

26. DTMP transport via diffusion (extracellular to periplasm)
   DTMP [extracellular space] ⇌ DTMP [periplasm]
   MetaNetX MNXR97806

27. DUMP transport via diffusion (extracellular to periplasm)
   DUMP [extracellular space] ⇌ DUMP [periplasm]
   MetaNetX MNXR97813

28. Ethanolamine transport via diffusion (extracellular)
   Ethanolamine [extracellular space] ⇌ Ethanolamine [periplasm]
   Rhea 32747, 32748; MetaNetX MNXR97974

29. Ethanesulfonate transport via diffusion (extracellular to periplasm)
   Ethanesulfonate [extracellular space] ⇌ Ethanesulfonate [periplasm]
   MetaNetX MNXR97978

30. Formamide transport via diffusion extracellular to periplasm
   Formamide [extracellular space] ⇌ Formamide [periplasm]
   MetaNetX MNXR99611

31. Glycero-3-phosphocholine transport via diffusion (extracellular to periplasm)
   Sn-Glycero-3-phosphocholine [extracellular space] ⇌ Sn-Glycero-3-phosphocholine [periplasm]
   Rhea 32911, 32912; MetaNetX MNXR99874

32. Glycero-3-phosphoethanolamine transport via diffusion (extracellular to periplasm)
   Sn-Glycero-3-phosphoethanolamine [extracellular space] ⇌ Sn-Glycero-3-phosphoethanolamine [periplasm]
   MetaNetX MNXR99884

33. L-glutamate transport via diffusion (extracellular to periplasm)
   L-Glutamate [extracellular space] ⇌ L-Glutamate [periplasm]
   MetaNetX MNXR100301

34. Glycine betaine transport via diffusion (extracellular to periplasm)
   Glycine betaine [extracellular space] ⇌ Glycine betaine [periplasm]
   Rhea 28943, 28944; MetaNetX MNXR100317

35. Glycine transport via diffusion (extracellular to periplasm)
   Glycine [extracellular space] ⇌ Glycine [periplasm]
   MetaNetX MNXR100371

36. GMP transport via diffusion (extracellular to periplasm)
   GMP [extracellular space] ⇌ GMP [periplasm]
   MetaNetX MNXR100386

37. Guanosine transport via diffusion (extracellular to periplasm)
   Guanosine [extracellular space] ⇌ Guanosine [periplasm]
   MetaNetX MNXR100433

38. Glutathione transport via diffusion (extracellular to periplasm)
   Reduced glutathione [extracellular space] ⇌ Reduced glutathione [periplasm]
   MetaNetX MNXR100449

39. Hydrogen peroxide transport via diffusion (external)
   Hydrogen peroxide [extracellular space] ⇌ Hydrogen peroxide [periplasm]
   Genes: none (spontaneous)
   MetaNetX MNXR98640

40. H2O transport via diffusion (extracellular to periplasm)
   H2O [extracellular space] ⇌ H2O [periplasm]
   Genes: none (spontaneous)
   Rhea 29667, 29668; MetaNetX MNXR98641

41. L-histidine transport via diffusion (extracellular to periplasm)
   L-Histidine [extracellular space] ⇌ L-Histidine [periplasm]
   MetaNetX MNXR100649

42. L-homoserine transport via diffusion (extracellular to periplasm)
   L-Homoserine [extracellular space] ⇌ L-Homoserine [periplasm]
   MetaNetX MNXR100678

43. Hexanoate transport via diffusion (extracellular to periplasm)
   Hexanoate (n-C6:0) [extracellular space] ⇌ Hexanoate (n-C6:0) [periplasm]
   MetaNetX MNXR100750

44. IMP transport via diffusion (extracellular to periplasm)
   IMP [extracellular space] ⇌ IMP [periplasm]
   MetaNetX MNXR100831

45. Isethionate transport via diffusion (extracellular to periplasm)
   Isethionic acid [extracellular space] ⇌ Isethionic acid [periplasm]
   MetaNetX MNXR100881

46. L-alanyl-L-glutamate transport via diffusion (extracellular to periplasm)
   L-alanine-L-glutamate [extracellular space] ⇌ L-alanine-L-glutamate [periplasm]
   Rhea 35135, 35136; MetaNetX MNXR101005

47. L-lysine transport via diffusion (extracellular to periplasm)
   L-Lysine [extracellular space] ⇌ L-Lysine [periplasm]
   MetaNetX MNXR101269

48. Magnesium (Mg+2) transport via diffusion (extracellular to periplasm)
   Magnesium [extracellular space] ⇌ Magnesium [periplasm]
   Rhea 29827, 29828; MetaNetX MNXR101507

49. Mannitol transport via diffusion (extracellular to periplasm)
   D-Mannitol [extracellular space] ⇌ D-Mannitol [periplasm]
   MetaNetX MNXR101678

50. Ammonia transport via diffusion (extracellular to periplasm)
   Ammonium [extracellular space] ⇌ Ammonium [periplasm]
   Genes: none (spontaneous)
   Rhea 28747, 28748; MetaNetX MNXR101950

51. Nickel transport via diffusion (extracellular to periplasm)
   Nickel [extracellular space] ⇌ Nickel [periplasm]
   Rhea 29831, 29832; MetaNetX MNXR101958

52. Nitrate transport via diffusion (extracellular to periplasm)
   Nitrate [extracellular space] ⇌ Nitrate [periplasm]
   Rhea 34923, 34924; MetaNetX MNXR101992

53. Oxygen transport via diffusion (extracellular to periplasm)
   O2 [extracellular space] ⇌ O2 [periplasm]
   Genes: none (spontaneous)
   MetaNetX MNXR102090

54. Octanoate transport via diffusion (extracellular to periplasm)
   Octanoate (n-C8:0) [extracellular space] ⇌ Octanoate (n-C8:0) [periplasm]
   Rhea 29759, 29760; MetaNetX MNXR99126

55. Ornithine transport via diffusion (extracellular to periplasm)
   Ornithine [extracellular space] ⇌ Ornithine [periplasm]
   MetaNetX MNXR102223

56. Phenethylacetaldehyde transport via diffusion (extracellular to periplasm)
   Phenylacetaldehyde [extracellular space] ⇌ Phenylacetaldehyde [periplasm]
   MetaNetX MNXR102312

57. Phenethylamine transport via diffusion (extracellular to periplasm)
   Phenethylamine [extracellular space] ⇌ Phenethylamine [periplasm]
   Rhea 29743, 29744; MetaNetX MNXR102462

58. L-phenylalanine transport via diffusion (extracellular to periplasm)
   L-Phenylalanine [extracellular space] ⇌ L-Phenylalanine [periplasm]
   Rhea 27950, 27951; MetaNetX MNXR102637

59. L-Prolinylglycine transport via diffusion (extracellular to periplasm)
   L-Prolinylglycine [extracellular space] ⇌ L-Prolinylglycine [periplasm]
   MetaNetX MNXR103191

60. L-proline transport via diffusion (extracellular to periplasm)
   L-Proline [extracellular space] ⇌ L-Proline [periplasm]
   MetaNetX MNXR103213

61. Putrescine transport via diffusion (extracellular to periplasm)
   Putrescine [extracellular space] ⇌ Putrescine [periplasm]
   MetaNetX MNXR103339

62. Quinate transport via diffusion (extracellular to periplasm)
   Quinate [extracellular space] ⇌ Quinate [periplasm]
   Rhea 35195, 35196; MetaNetX MNXR103397

63. Raffinose transport transport via diffusion extracellular to periplasm
   Raffinose [extracellular space] ⇌ Raffinose [periplasm]
   MetaNetX MNXR103418

64. Ribose transport via diffusion (extracellular to periplasm)
   D-Ribose [extracellular space] ⇌ D-Ribose [periplasm]
   MetaNetX MNXR104036

65. Selenate transport via diffusion (extracellular to periplasm)
   Selenate [extracellular space] ⇌ Selenate [periplasm]
   Rhea 34887, 34888; MetaNetX MNXR104327

66. L-serine transport via diffusion (extracellular to periplasm)
   L-Serine [extracellular space] ⇌ L-Serine [periplasm]
   Rhea 35031, 35032; MetaNetX MNXR104354

67. Shikimate transport via diffusion (extracellular to periplasm)
   Shikimate [extracellular space] ⇌ Shikimate [periplasm]
   MetaNetX MNXR104394

68. Sulfite transport via diffusion (extracellular to periplasm)
   Sulfite [extracellular space] ⇌ Sulfite [periplasm]
   MetaNetX MNXR104460

69. Spermidine transport via diffusion (extracellular to periplasm)
   Spermidine [extracellular space] ⇌ Spermidine [periplasm]
   Rhea 35039, 35040; MetaNetX MNXR104495

70. Sucrose transport transport via diffusion (extracellular to periplasm)
   Sucrose [extracellular space] ⇌ Sucrose [periplasm]
   MetaNetX MNXR104641

71. Sulfoaceate transport via diffusion (extracellular to periplasm)
   Sulfoacetate [extracellular space] ⇌ Sulfoacetate [periplasm]
   MetaNetX MNXR104646

72. Thiocyanate transport via diffusion (extracellular to periplasm)
   Thiocyanate [extracellular space] ⇌ Thiocyanate [periplasm]
   MetaNetX MNXR104749

73. Tetrathionate transport via diffusion extracellular to periplasm
   Tetrathionate [extracellular space] ⇌ Tetrathionate [periplasm]
   MetaNetX MNXR104796

74. Thymidine transport via diffusion (extracellular to periplasm)
   Thymidine [extracellular space] ⇌ Thymidine [periplasm]
   MetaNetX MNXR104821

75. L-tryptophan transport via diffusion (extracellular to periplasm)
   L-Tryptophan [extracellular space] ⇌ L-Tryptophan [periplasm]
   MetaNetX MNXR104949

76. L-tyrosine transport via diffusion (extracellular to periplasm)
   L-Tyrosine [extracellular space] ⇌ L-Tyrosine [periplasm]
   MetaNetX MNXR105002

77. UMP transport via diffusion (extracellular to periplasm)
   UMP [extracellular space] ⇌ UMP [periplasm]
   Rhea 27926, 27927; MetaNetX MNXR105127

78. XMP transport via diffusion (extracellular to periplasm)
   Xanthosine 5'-phosphate [extracellular space] ⇌ Xanthosine 5'-phosphate [periplasm]
   MetaNetX MNXR105231

79. Xanthosine transport via diffusion (extracellular to periplasm)
   Xanthosine [extracellular space] ⇌ Xanthosine [periplasm]
   MetaNetX MNXR105247

80. D-xylose transport via diffusion (extracellular to periplasm)
   D-Xylose [extracellular space] ⇌ D-Xylose [periplasm]
   MetaNetX MNXR105270

81. Zinc (Zn+2) transport via diffusion (extracellular to periplasm)
   Zinc [extracellular space] ⇌ Zinc [periplasm]
   Rhea 29351, 29352; MetaNetX MNXR105280

Subsystem: Transport, Outer Membrane Porin